Pathway: Pentose phosphate pathway - Enterobacter sp. E20
KEGG pathway enx00030
Organism: Enterobacter sp. E20 (Prokaryotes > Bacteria > Enterobacteria > Enterobacter)
Derived from the reference map by orthology, which does not show that the pathway is active here.
Only part of this genome's gene assignments is listed here.
Class: Metabolism > Carbohydrate metabolism

Entner-Doudoroff pathway, glucose-6P => glyceraldehyde-3P + pyruvate (module M00008, complete in this genome):
1) beta-D-Glucose 6-phosphate => D-Glucono-1,5-lactone 6-phosphate. Reaction R02736.
2) D-Glucono-1,5-lactone 6-phosphate => 6-Phospho-D-gluconate. D-Glucono-1,5-lactone 6-phosphate + H2O <=> 6-Phospho-D-gluconate (R02035, EC 3.1.1.31). Catalysed by 6-phosphogluconolactonase: NI40_006230.
3) 6-Phospho-D-gluconate => 2-Dehydro-3-deoxy-6-phospho-D-gluconate. Reaction R02036.
4) 2-Dehydro-3-deoxy-6-phospho-D-gluconate <=> D-Glyceraldehyde 3-phosphate + Pyruvate (R05605, EC 4.1.2.14). Catalysed by 2-dehydro-3-deoxyphosphogluconate aldolase / (4S)-4-hydroxy-2-oxoglutarate aldolase: NI40_013605.

Pentose phosphate pathway (Pentose phosphate cycle) (module M00004, partly present):
1) beta-D-Glucose 6-phosphate => D-Glucono-1,5-lactone 6-phosphate. Reaction R02736 or R10907.
2) D-Glucono-1,5-lactone 6-phosphate => 6-Phospho-D-gluconate. Reaction R02035 (NI40_006230), as in step 2 of module M00008.
3) 6-Phospho-D-gluconate => D-Ribulose 5-phosphate. 6-Phospho-D-gluconate + NADP+ <=> D-Ribulose 5-phosphate + CO2 + NADPH + H+ (R01528, EC 1.1.1.44). Catalysed by 6-phosphogluconate dehydrogenase: NI40_014510. Alternatively: 6-Phospho-D-gluconate + NAD+ <=> D-Ribulose 5-phosphate + CO2 + NADH + H+ (R10221, EC 1.1.1.343). Catalysed by 6-phosphogluconate dehydrogenase: NI40_014510.
4) D-Ribulose 5-phosphate <=> D-Xylulose 5-phosphate. Reaction R01529.
5) From the product of step 3: D-Ribulose 5-phosphate <=> D-Ribose 5-phosphate. D-Ribose 5-phosphate <=> D-Ribulose 5-phosphate (R01056, EC 5.3.1.6). Catalysed by ribose 5-phosphate isomerase A: NI40_018235.
6) D-Ribose 5-phosphate + D-Xylulose 5-phosphate <=> Sedoheptulose 7-phosphate + D-Glyceraldehyde 3-phosphate. Reaction R01641.
7) Sedoheptulose 7-phosphate + D-Glyceraldehyde 3-phosphate <=> D-Erythrose 4-phosphate + D-Fructose 6-phosphate (R08575, EC 2.2.1.2). Catalysed by transaldolase: NI40_003215.
8) D-Erythrose 4-phosphate + D-Xylulose 5-phosphate <=> D-Fructose 6-phosphate + D-Glyceraldehyde 3-phosphate. Reaction R01067.
9) D-Fructose 6-phosphate <=> alpha-D-Glucose 6-phosphate. alpha-D-Glucose 6-phosphate <=> D-Fructose 6-phosphate (R13199, EC 5.3.1.9). Catalysed by glucose-6-phosphate isomerase: pgi (NI40_001150).
10) alpha-D-Glucose 6-phosphate <=> beta-D-Glucose 6-phosphate (R02739, EC 5.3.1.9). Catalysed by glucose-6-phosphate isomerase: pgi.

Formaldehyde assimilation, ribulose monophosphate pathway (module M00345, partly present):
1) D-Ribulose 5-phosphate + Formaldehyde <=> D-arabino-Hex-3-ulose 6-phosphate. Reaction R05338.
2) D-arabino-Hex-3-ulose 6-phosphate <=> D-Fructose 6-phosphate. Reaction R05339.
3) D-Fructose 6-phosphate => D-Fructose 1,6-bisphosphate. ATP + D-Fructose 6-phosphate <=> ADP + D-Fructose 1,6-bisphosphate (R00756, EC 2.7.1.11). Catalysed by 6-phosphofructokinase 1: NI40_021780.
4) D-Fructose 1,6-bisphosphate <=> D-Glyceraldehyde 3-phosphate. D-Fructose 1,6-bisphosphate <=> Glycerone phosphate + D-Glyceraldehyde 3-phosphate (R01068, EC 4.1.2.13). Catalysed by fructose-bisphosphate aldolase, class II: NI40_001725, NI40_018260.

Further reactions:
* alpha-D-Glucose 6-phosphate <=> beta-D-Fructose 6-phosphate (R02740, EC 5.3.1.9). Catalysed by glucose-6-phosphate isomerase: pgi.
* D-Gluconic acid => 6-Phospho-D-gluconate. ATP + D-Gluconic acid <=> ADP + 6-Phospho-D-gluconate (R01737, EC 2.7.1.12). Catalysed by gluconokinase: gntK (NI40_001360).
* D-Gluconic acid <=> 2-Keto-D-gluconic acid. D-Gluconic acid + NADP+ <=> 2-Keto-D-gluconic acid + NADPH + H+ (R01739, EC 1.1.1.215). Catalysed by glyoxylate/hydroxypyruvate/2-ketogluconate reductase: NI40_000820.

Modules complete in this genome:
* Pentose phosphate pathway, non-oxidative phase, fructose-6P => ribose-5P (M00007)
* Entner-Doudoroff pathway, glucose-6P => glyceraldehyde-3P + pyruvate (M00008)
